One subsystem of Model Exported from COBRA Toolbox (Bhagyasri20/Bhagya-sri_projects), a genome-scale metabolic model of Homo sapiens: 239 reactions and 36 genes (part 1 of 2).

- H2O + Acetyl Coenzyme A + Acetoacetyl Coenzyme A => H+ + CoA + Hydroxymethylglutaryl Coenzyme A in the cytoplasm. Hydroxymethylglutaryl Coenzyme A Synthase (Ir) (EC 4.1.3.5), encoded by HMGCS1 or HMGCS1. PMID 1358203.
- 2 NADP+ + CoA + (R)-Mevalonate <=> 2 H+ + 2 NADPH + Hydroxymethylglutaryl Coenzyme A in the cytoplasm. (R)-Mevalonate:NADP+ Oxidoreductase (Coa Acylating) (EC 1.1.1.34), encoded by HMGCR. PMID 10698924, 11108725, 12454262, 3745272, 3883347.
- Hydroxymethylglutaryl Coenzyme A => Acetyl Coenzyme A + Acetoacetate in the peroxisome. Hydroxymethylglutaryl Coenzyme A Lyase (EC 4.1.3.4), encoded by HMGCL. PMID 11111079. TV NJ added peroxisomal version - see Olivier Biochimica et Biophysica Act 1529 (2000) 89-102
- 2 Acetyl Coenzyme A => CoA + Acetoacetyl Coenzyme A in the peroxisome. Acetyl Coenzyme A C-Acetyltransferase (EC 2.3.1.9), encoded by KRT17. PMID 11108725. NCD NJ - added peroxisomal version
- H+ + CoA + Hydroxymethylglutaryl Coenzyme A <=> Acetyl Coenzyme A + Acetoacetyl Coenzyme A + H2O in the peroxisome. (S)-3-Hydroxy-3-Methylglutaryl Coenzyme A Acetoacetyl Coenzyme A-Lyase (Coa-Acetylating) Synthesis And Degradation of Ketone Bodies Valine, Leucine And Isoleucine Degradation (EC 2.3.3.10), encoded by HMGCS1. PMID 11087424, 11108725, 1358203, 7893153.
- H+ + NADPH + 2 Farnesyl Diphosphate => NADP+ + 2 Diphosphate + Squalene in the endoplasmic_reticulum. Squalene Synthase (EC 2.5.1.21), encoded by FDFT1. PMID 1318747.
- Oxygen + H+ + NADPH + Squalene => H2O + NADP+ + Squalene 2,3-Epoxide in the endoplasmic_reticulum. Squalene Epoxidase, Endoplasmic Reticular (NADP) (EC 1.14.99.7), encoded by SQLE. PMID 1964954.
- Squalene 2,3-Epoxide => Lanosterol in the endoplasmic_reticulum. Lanosterol Synthase (EC 5.4.99.7), encoded by LSS. PMID 17925399, 17925400, 18830876, 18830877. NCD ER version - NJ
- 3 Oxygen + 2 H+ + 3 NADPH + Lanosterol => 4 H2O + 3 NADP+ + 4,4-Dimethyl-5Alpha-Cholesta-8,14,24-Trien-3Beta-Ol + Formate in the endoplasmic_reticulum. Lanosterol, NADPH:Oxygen Oxidoreductase (14-Methyl Cleaving) (EC 1.14.13.70), encoded by CYP51A1. PMID 11969204, 7946524.
- H+ + NADPH + 4,4-Dimethyl-5Alpha-Cholesta-8,14,24-Trien-3Beta-Ol => NADP+ + 14-Demethyllanosterol in the endoplasmic_reticulum. C-14 Sterol Reductase (EC 1.3.1.70), encoded by TM7SF2. PMID 16784888. NCD ER version NJ
- 3 Oxygen + 3 H+ + 3 NADPH + 14-Demethyllanosterol => 4 H2O + 3 NADP+ + 4Alpha-Methylzymosterol-4-Carboxylate in the endoplasmic_reticulum. C-4 Sterol Methyl Oxidase (4, 4-Dimethylzymosterol) (EC 4.2.1.17), encoded by MSMO1. EC 1.-.-.- NCD ER version NJ
- NADP+ + 4Alpha-Methylzymosterol-4-Carboxylate => H+ + NADPH + CO2 + 3-Keto-4-Methylzymosterol in the endoplasmic_reticulum. C-3 Sterol Dehydrogenase (4-Methylzymosterol), encoded by NSDHL. PMID 10710235, 14506130. NCD ER version NJ
- Oxygen + NADP+ + 3-Keto-4-Methylzymosterol => H+ + NADPH + CO2 + Zymosterol Intermediate 2 in the endoplasmic_reticulum. C-4 Methyl Sterol Oxidase, encoded by NSDHL.
- H+ + NADPH + Zymosterol Intermediate 2 => NADP+ + Zymosterol in the endoplasmic_reticulum. C-3 Sterol Keto Reductase (Zymosterol) (EC 4.2.1.17), encoded by HSD17B4. PMID 12829805.
- Zymosterol + FADH2 => FAD + Cholesta-8(9)-En-3Beta-Ol in the endoplasmic_reticulum. 24-Dehydrocholesterol Reductase [Precursor], encoded by DHCR24. PMID 17984220, 19520779, 19520780. lanosterol -> cholesterol pathway FAD known to be cofactor, other details missing NJ
- Cholesta-8(9)-En-3Beta-Ol => 5Alpha-Cholest-7-En-3Beta-Ol in the endoplasmic_reticulum. 3-Beta-Hydroxysteroid-Delta (8), Delta (7)-Isomerase (EC 5.3.3.5), encoded by EBP. PMID 10391219. involved in lanosterol -> cholesterol pathway NJ
- Oxygen + H+ + NADPH + 5Alpha-Cholest-7-En-3Beta-Ol => Cholesta-5,7-Dien-3Beta-Ol + 2 H2O + NADP+ in the endoplasmic_reticulum. Lathosterol Oxidase (EC 1.14.21.6), encoded by SC5D or CYP7A1. PMID 10344195. lanosterol -> cholesterol pathway NJ
- Cholesta-5,7-Dien-3Beta-Ol + H+ + NADPH => NADP+ + Cholesterol in the endoplasmic_reticulum. 7-Dehydrocholesterol Reductase (EC 1.3.1.21), encoded by DHCR7. PMID 15670717.
- Cholesterol + Lauroyl Coenzyme A => CoA + Cholest-5-En-3Beta-Yl Dodecanoate in the endoplasmic_reticulum. Acyl Coenzyme A:Cholesterol O-Acyltransferase (EC 2.3.1.26), encoded by SOAT1 or SOAT2.
- H2O + Cholest-5-En-3Beta-Yl Dodecanoate => H+ + Cholesterol + Dodecanoic Acid in the endoplasmic_reticulum. Steryl-Ester Acylhydrolase (EC 3.1.1.13), encoded by LIPA or CEL.
- Cholesterol + Tridecanoyl Coenzyme A => CoA + Cholesterol-Ester-Tridec in the endoplasmic_reticulum. Acyl Coenzyme A:Cholesterol O-Acyltransferase (EC 2.3.1.26), encoded by SOAT1 or SOAT2.
- H2O + Cholesterol-Ester-Tridec => H+ + Cholesterol + Tridecanoic Acid in the endoplasmic_reticulum. Steryl-Ester Acylhydrolase (EC 3.1.1.13), encoded by LIPA or CEL.
- Cholesterol + Myristoyl Coenzyme A => CoA + Cholest-5-En-3Beta-Yl Tetradecanoate in the endoplasmic_reticulum. Acyl Coenzyme A:Cholesterol O-Acyltransferase (EC 2.3.1.26), encoded by SOAT1 or SOAT2.
- H2O + Cholest-5-En-3Beta-Yl Tetradecanoate => H+ + Cholesterol + Tetradecanoic Acid in the endoplasmic_reticulum. Steryl-Ester Acylhydrolase (EC 3.1.1.13), encoded by LIPA or CEL.
- Cholesterol + 9E-Tetradecenoyl Coenzyme A => CoA + Cholest-5-En-3B-Yl (9Z-Tetradecenoate) in the endoplasmic_reticulum. Acyl Coenzyme A:Cholesterol O-Acyltransferase (EC 2.3.1.26), encoded by SOAT1 or SOAT2.
- H2O + Cholest-5-En-3B-Yl (9Z-Tetradecenoate) => H+ + Cholesterol + 9E-Tetradecenoic Acid (N-C14:1) in the endoplasmic_reticulum. Steryl-Ester Acylhydrolase (EC 3.1.1.13), encoded by LIPA or CEL.
- Cholesterol + Cis-Myrist-7-Enoyl Coenzyme A => CoA + Cholesterol-Ester-7-Tetrade in the endoplasmic_reticulum. Acyl Coenzyme A:Cholesterol O-Acyltransferase (EC 2.3.1.26), encoded by SOAT1 or SOAT2.
- H2O + Cholesterol-Ester-7-Tetrade => H+ + Cholesterol + 7Z-Tetradecenoic Acid in the endoplasmic_reticulum. Steryl-Ester Acylhydrolase (EC 3.1.1.13), encoded by LIPA or CEL.
- Cholesterol + 5Z-Tetradecenoyl Coenzyme A => CoA + Cholesterol-Ester-5-Tetra in the endoplasmic_reticulum. Acyl Coenzyme A:Cholesterol O-Acyltransferase (EC 2.3.1.26), encoded by SOAT1 or SOAT2.
- H2O + Cholesterol-Ester-5-Tetra => H+ + Cholesterol + 5Z-Tetradecenoic Acid in the endoplasmic_reticulum. Steryl-Ester Acylhydrolase (EC 3.1.1.13), encoded by LIPA or CEL.
- Cholesterol + Pentadecanoyl Coenzyme A => CoA + Cholest-5-En-3B-Yl (Pentadecanoate) in the endoplasmic_reticulum. Acyl Coenzyme A:Cholesterol O-Acyltransferase (EC 2.3.1.26), encoded by SOAT1 or SOAT2.
- H2O + Cholest-5-En-3B-Yl (Pentadecanoate) => H+ + Cholesterol + Pentadecanoic Acid in the endoplasmic_reticulum. Steryl-Ester Acylhydrolase (EC 3.1.1.13), encoded by LIPA or CEL.
- Cholesterol + 7Z-Hexadecenoyl Coenzyme A => CoA + Cholesterol-Ester-7-Hexa in the endoplasmic_reticulum. Acyl Coenzyme A:Cholesterol O-Acyltransferase (EC 2.3.1.26), encoded by SOAT1 or SOAT2.
- H2O + Cholesterol-Ester-7-Hexa => H+ + Cholesterol + 7Z-Hexadecenoic Acid in the endoplasmic_reticulum. Steryl-Ester Acylhydrolase (EC 3.1.1.13), encoded by LIPA or CEL.
- Cholesterol + Heptadecanoyl Coenzyme A => CoA + Cholest-5-En-3B-Yl (Heptadecanoate) in the endoplasmic_reticulum. Acyl Coenzyme A:Cholesterol O-Acyltransferase (EC 2.3.1.26), encoded by SOAT1 or SOAT2.
- H2O + Cholest-5-En-3B-Yl (Heptadecanoate) => H+ + Cholesterol + Margaric Acid in the endoplasmic_reticulum. Steryl-Ester Acylhydrolase (EC 3.1.1.13), encoded by LIPA or CEL.
- Cholesterol + 10Z-Heptadecenoyl Coenzyme A => CoA + Cholest-5-En-3B-Yl (9Z-Heptadecenoate) in the endoplasmic_reticulum. Acyl Coenzyme A:Cholesterol O-Acyltransferase (EC 2.3.1.26), encoded by SOAT1 or SOAT2.
- H2O + Cholest-5-En-3B-Yl (9Z-Heptadecenoate) => H+ + Cholesterol + 10Z-Heptadecenoic Acid in the endoplasmic_reticulum. Steryl-Ester Acylhydrolase (EC 3.1.1.13), encoded by LIPA or CEL.
- Cholesterol + 9Z-Heptadecenoyl Coenzyme A => CoA + Cholesterol-Ester-9-Heptade in the endoplasmic_reticulum. Acyl Coenzyme A:Cholesterol O-Acyltransferase (EC 2.3.1.26), encoded by SOAT1 or SOAT2.
- H2O + Cholesterol-Ester-9-Heptade => H+ + Cholesterol + 9Z-Heptadecenoic Acid in the endoplasmic_reticulum. Steryl-Ester Acylhydrolase (EC 3.1.1.13), encoded by LIPA or CEL.
- Cholesterol + 13Z-Octadecenoyl Coenzyme A => CoA + Cholesterol-Ester-13-Octade in the endoplasmic_reticulum. Acyl Coenzyme A:Cholesterol O-Acyltransferase (EC 2.3.1.26), encoded by SOAT1 or SOAT2.
- H2O + Cholesterol-Ester-13-Octade => H+ + Cholesterol + 13Z-Octadecenoic Acid in the endoplasmic_reticulum. Steryl-Ester Acylhydrolase (EC 3.1.1.13), encoded by LIPA or CEL.
- Cholesterol + 11Z-Octadecenoyl Coenzyme A => CoA + Cholesterol-Ester-Cis-Vac in the endoplasmic_reticulum. Acyl Coenzyme A:Cholesterol O-Acyltransferase (EC 2.3.1.26), encoded by SOAT1 or SOAT2.
- H2O + Cholesterol-Ester-Cis-Vac => H+ + Cholesterol + Vaccenic Acid in the endoplasmic_reticulum. Steryl-Ester Acylhydrolase (EC 3.1.1.13), encoded by LIPA or CEL.
- Cholesterol + 9E-Octadecenoic Acid => CoA + Cholesterol-Ester-9-Octa in the endoplasmic_reticulum. Acyl Coenzyme A:Cholesterol O-Acyltransferase (EC 2.3.1.26), encoded by SOAT1 or SOAT2.
- H2O + Cholesterol-Ester-9-Octa => H+ + Cholesterol + (9E)-Octadecenoic Acid in the endoplasmic_reticulum. Steryl-Ester Acylhydrolase (EC 3.1.1.13), encoded by LIPA or CEL.
- Cholesterol + (6Z,9Z)-Octadecadienoyl Coenzyme A => CoA + Cholesterol-Ester-6,9-Octa in the endoplasmic_reticulum. Acyl Coenzyme A:Cholesterol O-Acyltransferase (EC 2.3.1.26), encoded by SOAT1 or SOAT2.
- H2O + Cholesterol-Ester-6,9-Octa => H+ + Cholesterol + Linoelaidic Acid (All Trans C18:2) in the endoplasmic_reticulum. Steryl-Ester Acylhydrolase (EC 3.1.1.13), encoded by LIPA or CEL.
- Cholesterol + Nonadecanoyl Coenzyme A => CoA + Cholest-5-En-3Beta-Yl Nonadecanoate in the endoplasmic_reticulum. Acyl Coenzyme A:Cholesterol O-Acyltransferase (EC 2.3.1.26), encoded by SOAT1 or SOAT2.
- H2O + Cholest-5-En-3Beta-Yl Nonadecanoate => H+ + Cholesterol + Nonadecanoic Acid in the endoplasmic_reticulum. Steryl-Ester Acylhydrolase (EC 3.1.1.13), encoded by LIPA or CEL.
- Cholesterol + Arachidoyl Coenzyme A => CoA + Cholest-5-En-3Beta-Yl Eicosanoate in the endoplasmic_reticulum. Acyl Coenzyme A:Cholesterol O-Acyltransferase (EC 2.3.1.26), encoded by SOAT1 or SOAT2.
- H2O + Cholest-5-En-3Beta-Yl Eicosanoate => H+ + Cholesterol + Arachidic Acid in the endoplasmic_reticulum. Steryl-Ester Acylhydrolase (EC 3.1.1.13), encoded by LIPA or CEL.
- Cholesterol + 13Z-Eicosenoyl Coenzyme A => CoA + Cholesterol-Ester-13-Eicose in the endoplasmic_reticulum. Acyl Coenzyme A:Cholesterol O-Acyltransferase (EC 2.3.1.26), encoded by SOAT1 or SOAT2.
- H2O + Cholesterol-Ester-13-Eicose => H+ + Cholesterol + 13Z-Eicosenoic Acid in the endoplasmic_reticulum. Steryl-Ester Acylhydrolase (EC 3.1.1.13), encoded by LIPA or CEL.
- Cholesterol + 11Z-Eicosenoyl Coenzyme A => CoA + Cholest-5-En-3Beta-Yl (11Z-Eicosenoate) in the endoplasmic_reticulum. Acyl Coenzyme A:Cholesterol O-Acyltransferase (EC 2.3.1.26), encoded by SOAT1 or SOAT2.
- H2O + Cholest-5-En-3Beta-Yl (11Z-Eicosenoate) => H+ + Cholesterol + 11-Cis-Eicosenoate in the endoplasmic_reticulum. Steryl-Ester Acylhydrolase (EC 3.1.1.13), encoded by LIPA or CEL.
- Cholesterol + 9Z-Eicosenoyl Coenzyme A => CoA + Cholesterol-Ester-9-Eicose in the endoplasmic_reticulum. Acyl Coenzyme A:Cholesterol O-Acyltransferase (EC 2.3.1.26), encoded by SOAT1 or SOAT2.
- H2O + Cholesterol-Ester-9-Eicose => H+ + Cholesterol + 9Z-Eicosenoic Acid in the endoplasmic_reticulum. Steryl-Ester Acylhydrolase (EC 3.1.1.13), encoded by LIPA or CEL.
- Cholesterol + 8Z,11Z-Eicosadienoyl Coenzyme A => CoA + Cholesterol-Ester-8,11-Eico in the endoplasmic_reticulum. Acyl Coenzyme A:Cholesterol O-Acyltransferase (EC 2.3.1.26), encoded by SOAT1 or SOAT2.
- H2O + Cholesterol-Ester-8,11-Eico => H+ + Cholesterol + 8Z,11Z-Eicosadienoic Acid in the endoplasmic_reticulum. Steryl-Ester Acylhydrolase (EC 3.1.1.13), encoded by LIPA or CEL.
- Cholesterol + 5Z,8Z,11Z-Eicosatrienoyl Coenzyme A => CoA + Cholesterol-Ester-5,8,11-Eico in the endoplasmic_reticulum. Acyl Coenzyme A:Cholesterol O-Acyltransferase (EC 2.3.1.26), encoded by SOAT1 or SOAT2.
- H2O + Cholesterol-Ester-5,8,11-Eico => Cholesterol + 5Z,8Z,11Z-Eicosatrienoic Acid in the endoplasmic_reticulum. Steryl-Ester Acylhydrolase (EC 3.1.1.13), encoded by LIPA or CEL.
- Cholesterol + Heneicosanoyl Coenzyme A => CoA + Cholesterol-Ester-Heneico in the endoplasmic_reticulum. Acyl Coenzyme A:Cholesterol O-Acyltransferase (EC 2.3.1.26), encoded by SOAT1 or SOAT2.
- H2O + Cholesterol-Ester-Heneico => H+ + Cholesterol + Heneicosanoic Acid in the endoplasmic_reticulum. Steryl-Ester Acylhydrolase (EC 3.1.1.13), encoded by LIPA or CEL.
- Cholesterol + Docosanoyl Coenzyme A => CoA + Cholest-5-En-3Beta-Yl Docosanoate in the endoplasmic_reticulum. Acyl Coenzyme A:Cholesterol O-Acyltransferase (EC 2.3.1.26), encoded by SOAT1 or SOAT2.
- H2O + Cholest-5-En-3Beta-Yl Docosanoate => H+ + Cholesterol + Docosanoic Acid in the endoplasmic_reticulum. Steryl-Ester Acylhydrolase (EC 3.1.1.13), encoded by LIPA or CEL.
- Cholesterol + Docosenoyl Coenzyme A => CoA + Cholest-5-En-3B-Yl (13Z-Docosenoate) in the endoplasmic_reticulum. Acyl Coenzyme A:Cholesterol O-Acyltransferase (EC 2.3.1.26), encoded by SOAT1 or SOAT2.
- H2O + Cholest-5-En-3B-Yl (13Z-Docosenoate) => H+ + Cholesterol + 13-Docosenoate in the endoplasmic_reticulum. Steryl-Ester Acylhydrolase (EC 3.1.1.13), encoded by LIPA or CEL.
- Cholesterol + 11Z-Docosenoyl Coenzyme A => CoA + Cholesterol-Ester-11-Docose in the endoplasmic_reticulum. Acyl Coenzyme A:Cholesterol O-Acyltransferase (EC 2.3.1.26), encoded by SOAT1 or SOAT2.
- H2O + Cholesterol-Ester-11-Docose => H+ + Cholesterol + 11Z-Docosenoic Acid in the endoplasmic_reticulum. Steryl-Ester Acylhydrolase (EC 3.1.1.13), encoded by LIPA or CEL.
- Cholesterol + Tricosanoyl Coenzyme A => CoA + Cholesterol-Ester-Trico in the endoplasmic_reticulum. Acyl Coenzyme A:Cholesterol O-Acyltransferase (EC 2.3.1.26), encoded by SOAT1 or SOAT2.
- H2O + Cholesterol-Ester-Trico => H+ + Cholesterol + Tricosanoic Acid in the endoplasmic_reticulum. Steryl-Ester Acylhydrolase (EC 3.1.1.13), encoded by LIPA or CEL.
- Cholesterol + Tetracosanoyl Coenzyme A => CoA + Cholesterol-Ester-Tetraco in the endoplasmic_reticulum. Acyl Coenzyme A:Cholesterol O-Acyltransferase (EC 2.3.1.26), encoded by SOAT1 or SOAT2.
- H2O + Cholesterol-Ester-Tetraco => H+ + Cholesterol + Lignocerate in the endoplasmic_reticulum. Steryl-Ester Acylhydrolase (EC 3.1.1.13), encoded by LIPA or CEL.
- Cholesterol + Cis-15-Tetracosenoyl Coenzyme A => CoA + Cholest-5-En-3Beta-Yl (15Z-Tetracosenoate) in the endoplasmic_reticulum. Acyl Coenzyme A:Cholesterol O-Acyltransferase (EC 2.3.1.26), encoded by SOAT1 or SOAT2.
- H2O + Cholest-5-En-3Beta-Yl (15Z-Tetracosenoate) => H+ + Cholesterol + Nervonic Acid in the endoplasmic_reticulum. Steryl-Ester Acylhydrolase (EC 3.1.1.13), encoded by LIPA or CEL.
- Cholesterol + Hexacosanoyl Coenzyme A => CoA + Cholesterol-Ester-Hexacosa in the endoplasmic_reticulum. Acyl Coenzyme A:Cholesterol O-Acyltransferase (EC 2.3.1.26), encoded by SOAT1 or SOAT2.
- H2O + Cholesterol-Ester-Hexacosa => H+ + Cholesterol + Cerotic Acid in the endoplasmic_reticulum. Steryl-Ester Acylhydrolase (EC 3.1.1.13), encoded by LIPA or CEL.
- Cholesterol + 17Z-Hexacosenoyl Coenzyme A => CoA + Cholesterol-Ester-Hexecose in the endoplasmic_reticulum. Acyl Coenzyme A:Cholesterol O-Acyltransferase (EC 2.3.1.26), encoded by SOAT1 or SOAT2.
- H2O + Cholesterol-Ester-Hexecose => H+ + Cholesterol + 17Z-Hexacosenoic Acid in the endoplasmic_reticulum. Steryl-Ester Acylhydrolase (EC 3.1.1.13), encoded by LIPA or CEL.
- Cholesterol + Stearidonoyl Coenzyme A => CoA + Cholesterol-Ester-6,9,12,15-Octa in the endoplasmic_reticulum. Acyl Coenzyme A:Cholesterol O-Acyltransferase (EC 2.3.1.26), encoded by SOAT1 or SOAT2.
- H2O + Cholesterol-Ester-6,9,12,15-Octa => H+ + Cholesterol + Stearidonic Acid C18:4, N-3 in the endoplasmic_reticulum. Steryl-Ester Acylhydrolase (EC 3.1.1.13), encoded by LIPA or CEL.
- Cholesterol + (8Z,11Z,14Z,17Z)-Eicosatetraenoyl Coenzyme A => CoA + Cholesterol-Ester-8,11,14,17-Eico in the endoplasmic_reticulum. Acyl Coenzyme A:Cholesterol O-Acyltransferase (EC 2.3.1.26), encoded by SOAT1 or SOAT2.
- H2O + Cholesterol-Ester-8,11,14,17-Eico => H+ + Cholesterol + Omega-3-Arachidonic Acid in the endoplasmic_reticulum. Steryl-Ester Acylhydrolase (EC 3.1.1.13), encoded by LIPA or CEL.
- Cholesterol + Eicosa-5,8,11,14,17-All-Cis-Pentaenoyl Coenzyme A => CoA + Cholest-5-En-3Beta-Yl (5Z,8Z,11Z,14Z,17Z-Eicosapentaenoate) in the endoplasmic_reticulum. Acyl Coenzyme A:Cholesterol O-Acyltransferase (EC 2.3.1.26), encoded by SOAT1 or SOAT2.
- H2O + Cholest-5-En-3Beta-Yl (5Z,8Z,11Z,14Z,17Z-Eicosapentaenoate) => H+ + Cholesterol + Timnodonic Acid C20:5, N-3 in the endoplasmic_reticulum. Steryl-Ester Acylhydrolase (EC 3.1.1.13), encoded by LIPA or CEL.
- Cholesterol + Docosa-7,10,13,16,19-All-Cis-Pentaenoyl Coenzyme A => CoA + Cholest-5-En-3Beta-Yl (7Z,10Z,13Z,16Z,19Z-Docosapentaenoate) in the endoplasmic_reticulum. Acyl Coenzyme A:Cholesterol O-Acyltransferase (EC 2.3.1.26), encoded by SOAT1 or SOAT2.
- H2O + Cholest-5-En-3Beta-Yl (7Z,10Z,13Z,16Z,19Z-Docosapentaenoate) => H+ + Cholesterol + Docosapentaenoic Acid in the endoplasmic_reticulum. Steryl-Ester Acylhydrolase (EC 3.1.1.13), encoded by LIPA or CEL.
- Cholesterol + (9Z,12Z,15Z,18Z,21Z)-Tetracosapentaenoyl Coenzyme A => CoA + Cholesterol-Ester-9,12,15,18,21-Tetra in the endoplasmic_reticulum. Acyl Coenzyme A:Cholesterol O-Acyltransferase (EC 2.3.1.26), encoded by SOAT1 or SOAT2.
- H2O + Cholesterol-Ester-9,12,15,18,21-Tetra => H+ + Cholesterol + 9Z,12Z,15Z,18Z,21Z-Tetracosapentaenoic Acid in the endoplasmic_reticulum. Steryl-Ester Acylhydrolase (EC 3.1.1.13), encoded by LIPA or CEL.
- Cholesterol + Tetracosa-6,9,12,15,18,21-All-Cis-Hexaenoyl Coenzyme A => CoA + Cholesterol-Ester-6,9,12,15,18,21-Tetra in the endoplasmic_reticulum. Acyl Coenzyme A:Cholesterol O-Acyltransferase (EC 2.3.1.26), encoded by SOAT1 or SOAT2.
- H2O + Cholesterol-Ester-6,9,12,15,18,21-Tetra => H+ + Cholesterol + 6Z,9Z,12Z,15Z,18Z,21Z-Tetracosahexaenoic Acid in the endoplasmic_reticulum. Steryl-Ester Acylhydrolase (EC 3.1.1.13), encoded by LIPA or CEL.
- Cholesterol + Cervonyl Coenzyme A => CoA + Cholest-5-En-3Beta-Yl (4Z,7Z,10Z,13Z,16Z,19Z-Docosahexaenoate) in the endoplasmic_reticulum. Acyl Coenzyme A:Cholesterol O-Acyltransferase (EC 2.3.1.26), encoded by SOAT1 or SOAT2.
- H2O + Cholest-5-En-3Beta-Yl (4Z,7Z,10Z,13Z,16Z,19Z-Docosahexaenoate) => H+ + Cholesterol + Cervonic Acid, C22:6 N-3 in the endoplasmic_reticulum. Steryl-Ester Acylhydrolase (EC 3.1.1.13), encoded by LIPA or CEL.
- Cholesterol + 11Z,14Z,17Z-Eicosatrienoyl Coenzyme A => CoA + Cholesterol-Ester-11,14,17-Eico in the endoplasmic_reticulum. Acyl Coenzyme A:Cholesterol O-Acyltransferase (EC 2.3.1.26), encoded by SOAT1 or SOAT2.
- H2O + Cholesterol-Ester-11,14,17-Eico => H+ + Cholesterol + 11Z,14Z,17Z-Eicosatrienoic Acid in the endoplasmic_reticulum. Steryl-Ester Acylhydrolase (EC 3.1.1.13), encoded by LIPA or CEL.
- Cholesterol + 13Z,16Z,19Z-Docosatrienoyl Coenzyme A => CoA + Cholesterol-Ester-13,16,19-Doco in the endoplasmic_reticulum. Acyl Coenzyme A:Cholesterol O-Acyltransferase (EC 2.3.1.26), encoded by SOAT1 or SOAT2.
- H2O + Cholesterol-Ester-13,16,19-Doco => H+ + Cholesterol + 13Z,16Z,19Z-Docosatrienoic Acid in the endoplasmic_reticulum. Steryl-Ester Acylhydrolase (EC 3.1.1.13), encoded by LIPA or CEL.
- Cholesterol + Dihomo-Gamma-Linolenyl Coenzyme A => CoA + Cholest-5-En-3Beta-Yl (8Z,11Z,14Z-Eicosatrienoate) in the endoplasmic_reticulum. Acyl Coenzyme A:Cholesterol O-Acyltransferase (EC 2.3.1.26), encoded by SOAT1 or SOAT2.
- H2O + Cholest-5-En-3Beta-Yl (8Z,11Z,14Z-Eicosatrienoate) => H+ + Cholesterol + Dihomo-Gamma-Linolenate in the endoplasmic_reticulum. Steryl-Ester Acylhydrolase (EC 3.1.1.13), encoded by LIPA or CEL.
- Cholesterol + Adrenoyl Coenzyme A => CoA + Cholest-5-En-3Beta-Yl (7Z,10Z,13Z,16Z-Docosatetraenoate) in the endoplasmic_reticulum. Acyl Coenzyme A:Cholesterol O-Acyltransferase (EC 2.3.1.26), encoded by SOAT1 or SOAT2.
- H2O + Cholest-5-En-3Beta-Yl (7Z,10Z,13Z,16Z-Docosatetraenoate) => H+ + Cholesterol + Adrenic Acid in the endoplasmic_reticulum. Steryl-Ester Acylhydrolase (EC 3.1.1.13), encoded by LIPA or CEL.
- Cholesterol + (9Z,12Z,15Z,18Z)-Tetracosatetraenoyl Coenzyme A => CoA + Cholesterol-Ester-9,12,15,18-Tetraco in the endoplasmic_reticulum. Acyl Coenzyme A:Cholesterol O-Acyltransferase (EC 2.3.1.26), encoded by SOAT1 or SOAT2.
- H2O + Cholesterol-Ester-9,12,15,18-Tetraco => H+ + Cholesterol + 9Z,12Z,15Z,18Z-Tetracosatetraenoic Acid in the endoplasmic_reticulum. Steryl-Ester Acylhydrolase (EC 3.1.1.13), encoded by LIPA or CEL.
- Cholesterol + Tetracosa-6,9,12,15,18-All-Cis-Pentaenoyl Coenzyme A => CoA + Cholesterol-Ester-6,9,12,15,18-Tetraco in the endoplasmic_reticulum. Acyl Coenzyme A:Cholesterol O-Acyltransferase (EC 2.3.1.26), encoded by SOAT1 or SOAT2.
- H2O + Cholesterol-Ester-6,9,12,15,18-Tetraco => H+ + Cholesterol + 6Z,9Z,12Z,15Z,18Z-Tetracosapentaenoic Acid in the endoplasmic_reticulum. Steryl-Ester Acylhydrolase (EC 3.1.1.13), encoded by LIPA or CEL.
- Cholesterol + (4Z,7Z,10Z,13Z,16Z)-Docosapentaenoyl Coenzyme A => CoA + Cholesterol-Ester-4,7,10,13,16-Docosa in the endoplasmic_reticulum. Acyl Coenzyme A:Cholesterol O-Acyltransferase (EC 2.3.1.26), encoded by SOAT1 or SOAT2.
- H2O + Cholesterol-Ester-4,7,10,13,16-Docosa => H+ + Cholesterol + (4Z,7Z,10Z,13Z,16Z)-Docosa-4,7,10,13,16-Pentaenoic Acid in the endoplasmic_reticulum. Steryl-Ester Acylhydrolase (EC 3.1.1.13), encoded by LIPA or CEL.
- Cholesterol + (11Z,14Z)-Icosadienoyl Coenzyme A => CoA + Cholest-5-En-3Beta-Yl (11Z,14Z-Eicosadienoate) in the endoplasmic_reticulum. Acyl Coenzyme A:Cholesterol O-Acyltransferase (EC 2.3.1.26), encoded by SOAT1 or SOAT2.
- H2O + Cholest-5-En-3Beta-Yl (11Z,14Z-Eicosadienoate) => H+ + Cholesterol + 11Z,14Z-Eicosadienoic Acid in the endoplasmic_reticulum. Steryl-Ester Acylhydrolase (EC 3.1.1.13), encoded by LIPA or CEL.
- Cholesterol + 13Z,16Z-Docosadienoyl Coenzyme A => CoA + Cholest-5-En-3Beta-Yl (13Z,16Z-Docosadienoate) in the endoplasmic_reticulum. Acyl Coenzyme A:Cholesterol O-Acyltransferase (EC 2.3.1.26), encoded by SOAT1 or SOAT2.
- H2O + Cholest-5-En-3Beta-Yl (13Z,16Z-Docosadienoate) => H+ + Cholesterol + 13Z,16Z-Docosadienoic Acid in the endoplasmic_reticulum. Steryl-Ester Acylhydrolase (EC 3.1.1.13), encoded by LIPA or CEL.
- NADP+ + 5Alpha-Cholest-7-En-3Beta-Ol <=> H+ + NADPH + 5Alpha-Cholesta-7,24-Dien-3Beta-Ol in the endoplasmic_reticulum. Lanosterol D24-Reductase (EC 1.3.1.72), encoded by DHCR24. PMID 7946524.
- FADH2 + 5Alpha-Cholesta-7,24-Dien-3Beta-Ol => FAD + 5Alpha-Cholest-7-En-3Beta-Ol in the endoplasmic_reticulum. 24-Dehydrocholesterol Reductase [Precursor] (EC 2.3.1.42), encoded by DHCR24 or CYP7A1. PMID 17984220, 19520779, 19520780. lanosterol -> cholesterol pathway FAD known to be cofactor, other details missing NJ
- Oxygen + H+ + NADPH + 5Alpha-Cholesta-7,24-Dien-3Beta-Ol => 2 H2O + NADP+ + Cholesta-5,7,24-Trien-3Beta-Ol in the endoplasmic_reticulum. Lathosterol Oxidase (EC 1.3.3.2), encoded by SC5D. PMID 10344195. lanosterol -> cholesterol pathway NJ
- H+ + NADPH + Cholesta-5,7,24-Trien-3Beta-Ol => NADP+ + Desmosterol in the endoplasmic_reticulum. 7-Dehydrocholesterol Reductase (EC 1.3.1.21), encoded by DHCR7. PMID 9465114.
- FADH2 + Desmosterol => Cholesterol + FAD in the endoplasmic_reticulum. 24-Dehydrocholesterol Reductase [Precursor] (EC 2.3.1.42), encoded by DHCR24. PMID 17984220, 19520779, 19520780. lanosterol -> cholesterol pathway FAD known to be cofactor, other details missing NJ
- Zymosterol => 5Alpha-Cholesta-7,24-Dien-3Beta-Ol in the endoplasmic_reticulum. 3-Beta-Hydroxysteroid-Delta (8), Delta (7)-Isomerase (EC 5.3.3.5), encoded by EBP. PMID 10391219. involved in lanosterol -> cholesterol pathway NJ
- H+ + NADPH + Zymosterol => NADP+ + Cholesta-8(9)-En-3Beta-Ol in the endoplasmic_reticulum. Delta24-Sterol Reductase (EC 1.3.1.72), encoded by DHCR24. PMID 12162789, 9291139, 9638657.
- Oxygen + 3-Keto-4-Methylzymosterol + NAD+ => H+ + CO2 + NADH + Zymosterol Intermediate 2 in the endoplasmic_reticulum. C-4 Methyl Sterol Oxidase, encoded by MSMO1 or NSDHL.
- 4Alpha-Methylzymosterol-4-Carboxylate + NAD+ => H+ + CO2 + 3-Keto-4-Methylzymosterol + NADH in the endoplasmic_reticulum. C-3 Sterol Dehydrogenase (4-Methylzymosterol) (EC 5.3.3.1), encoded by NSDHL. PMID 12829805. NCD ER version NJ
- H+ + NADPH + Presqualene Diphosphate <=> NADP+ + Diphosphate + Squalene in the endoplasmic_reticulum. Presqualene Diphosphate:Farnesyl-Diphosphate Farnesyltransferase (EC 2.5.1.21), encoded by FDFT1. PMID 10449533, 1527001, 7864626, 8509416.
- 2 Farnesyl Diphosphate <=> Diphosphate + Presqualene Diphosphate in the endoplasmic_reticulum. Farnesyl-Diphosphate:Farnesyl-Diphosphate Farnesyltransferase (EC 2.5.1.21), encoded by FDFT1. PMID 11108725, 1527001, 17180682, 7864626, 8509416.
- Cholesterol + Phosphatidylcholine => Cholesterol Ester + 1-Myristoylglycerophosphocholine in the extracellular. Lecithin-Cholesterol Acyltransferase, Formation of 1-Myristoylglycerophosphocholine (EC 2.3.1.43), encoded by LCAT. PMID 22566575.
- Cholesterol + Phosphatidylcholine => Cholesterol Ester + 1-Oleoylglycerophosphocholine (Delta 9) in the extracellular. Lecithin-Cholesterol Acyltransferase, Formation of 1-Oleoylglycerophosphocholine (Delta 9) (EC 2.3.1.43), encoded by LCAT. PMID 22566575.
- Cholesterol + Phosphatidylethanolamine => Cholesterol Ester + 1-Oleoylglycerophosphoethanolamine (Delta 9) in the extracellular. Lecithin-Cholesterol Acyltransferase, Formation of 1-Oleoylglycerophosphoethanolamine (Delta 9) (EC 2.3.1.43), encoded by LCAT. PMID 22566575.
- Cholesterol + Phosphatidylcholine => Cholesterol Ester + 1-Palmitoleoylglycerophosphocholine (Delta 9) in the extracellular. Lecithin-Cholesterol Acyltransferase, Formation of 1-Palmitoleoylglycerophosphocholine (Delta 9) (EC 2.3.1.43), encoded by LCAT. PMID 22566575.
- Cholesterol + Phosphatidylcholine => Cholesterol Ester + 1-Palmitoylglycerophosphocholine in the extracellular. Lecithin-Cholesterol Acyltransferase, Formation of 1-Palmitoylglycerophosphocholine (EC 2.3.1.43), encoded by LCAT. PMID 22566575.
- Cholesterol + Phosphatidylethanolamine => Cholesterol Ester + 1-Palmitoylglycerophosphoethanolamine in the extracellular. Lecithin-Cholesterol Acyltransferase, Formation of 1-Palmitoylglycerophosphoethanolamine (EC 2.3.1.43), encoded by LCAT. PMID 22566575.
- Cholesterol + 1-Phosphatidyl-1D-Myo-Inositol => Cholesterol Ester + 1-Palmitoylglycerophosphoinositol in the extracellular. Lecithin-Cholesterol Acyltransferase, Formation of 1-Palmitoylglycerophosphoinositol (EC 2.3.1.43), encoded by LCAT. PMID 22566575.
- Cholesterol + Phosphatidylcholine => Cholesterol Ester + 1-Stearoylglycerophosphocholine in the extracellular. Lecithin-Cholesterol Acyltransferase, Formation of 1-Stearoylglycerophosphocholine (EC 2.3.1.43), encoded by LCAT. PMID 22566575.
- Cholesterol + Phosphatidylethanolamine => Cholesterol Ester + 1-Stearoylglycerophosphoethanolamine in the extracellular. Lecithin-Cholesterol Acyltransferase, Formation of 1-Stearoylglycerophosphoethanolamine (EC 2.3.1.43), encoded by LCAT. PMID 22566575.
- Cholesterol + 1-Phosphatidyl-1D-Myo-Inositol => Cholesterol Ester + 1-Stearoylglycerophosphoinositol in the extracellular. Lecithin-Cholesterol Acyltransferase, Formation of 1-Stearoylglycerophosphoinositol (EC 2.3.1.43), encoded by LCAT. PMID 22566575.
- Cholesterol + Phosphatidylcholine => Cholesterol Ester + 2-Linoleoylglycerophosphocholine in the extracellular. Lecithin-Cholesterol Acyltransferase, Formation of 2-Linoleoylglycerophosphocholine (EC 2.3.1.43), encoded by LCAT. PMID 22566575.

Subsystem: Cholesterol metabolism